One subsystem of Lactobacillus plantarum 16 (Tjmoutinho/Lactobacillus), a genome-scale metabolic model of Lactiplantibacillus plantarum 16: 3 reactions and 5 genes.
The model file names no subsystems; reactions are grouped by the subsystem or pathway that their identifiers have in BiGG, VMH, KEGG or MetaCyc, so a group may be only a fragment of its pathway.

reaction | equation | compartment | EC | gene rule | PMID
ATP:D-fructose-6-phosphate 1-phosphotransferase | ATP + D-fructose-6-phosphate ⇌ ADP + H+ + D-fructose-1,6-bisphosphate | cytosol | 2.7.1.11 | 1327988_._3_._peg_._1521 or (1327988_._3_._peg_._1060 or 1327988_._3_._peg_._841) | -
D-Fructose-1,6-bisphosphate 1-phosphohydrolase | H2O + D-fructose-1,6-bisphosphate → Phosphate + D-fructose-6-phosphate | cytosol | 3.1.3.11 | 1327988_._3_._peg_._2093 | -
D-fructose-1,6-bisphosphate D-glyceraldehyde-3-phosphate-lyase (glycerone-phosphate-forming) | D-fructose-1,6-bisphosphate ⇌ Glycerone-phosphate + Glyceraldehyde3-phosphate | cytosol | 4.1.2.13 | 1327988_._3_._peg_._295 | -

Genes: 1327988_._3_._peg_._1521, 1327988_._3_._peg_._1060, 1327988_._3_._peg_._841, 1327988_._3_._peg_._2093, 1327988_._3_._peg_._295

Subsystem: Methane metabolism